One subsystem of YT_bin_6_pep (JianfengLiu1/Biohydrogen_GEMs_iMeta), a genome-scale metabolic model of an organism or community that the file does not name: 3 reactions.
The model file names no subsystems; reactions are grouped by the subsystem or pathway that their identifiers have in BiGG, VMH, KEGG or MetaCyc, so a group may be only a fragment of its pathway.

- Dihydroxyacetone phosphate → Methylglyoxal + Phosphate in the cytosol. Methylglyoxal synthase (EC 4.2.3.3), spontaneous (no gene). Rhea 17937, 17938; KEGG R01016; MetaNetX MNXR101551.
- H+ + Methylglyoxal + NADH → D-Lactaldehyde + NAD+ in the cytosol. D-Lactaldehyde:NAD+ 1-oxidoreductase (EC 1.1.1.78, 1.1.1.79), no gene assigned. Rhea 24528, 24529; KEGG R02527; MetaNetX MNXR101008.
- H+ + D-Lactaldehyde + NADH ⇌ (R)-Propane-1,2-diol + NAD+ in the cytosol. Lacaldehyde reductase (R-propane-1,2-diol forming) (EC 1.1.1.77), no gene assigned. Rhea 23872, 23873; KEGG R03080; MetaNetX MNXR95713.

Subsystem: Methylglyoxal Metabolism